AGORA 1.03 Arcobacter butzleri RM4018: Peptide metabolism
Organism: Arcobacter butzleri RM4018
18 reactions and 4 genes.

reaction | equation | compartment | EC | gene rule | PMID
Hydrolysis of L-alanyl-L-aspartate | L-alanyl-L-aspartate + H2O <=> L-alanine + L-aspartate(1-) | cytosol | - | g.1095.peg.2211 or g.1095.peg.1201 or g.1095.peg.1843 or g.1095.peg.532 | -
Hydrolysis of L-alanyl-L-glutamine | L-alanyl-L-glutamine + H2O <=> L-alanine + L-glutamine | cytosol | - | g.1095.peg.2211 or g.1095.peg.1201 or g.1095.peg.1843 or g.1095.peg.532 | -
Hydrolysis of L-alanyl-L-glutamate | L-alanyl-L-glutamate + H2O <=> L-alanine + L-glutamate(1-) | cytosol | - | g.1095.peg.2211 or g.1095.peg.1201 or g.1095.peg.1843 or g.1095.peg.532 | -
Hydrolysis of L-alanylglycine | L-alanylglycine + H2O <=> L-alanine + Glycine | cytosol | - | g.1095.peg.2211 or g.1095.peg.1201 or g.1095.peg.1843 or g.1095.peg.532 | -
Hydrolysis of L-alanyl-L-histidine | L-alanyl-L-histidine + H2O <=> L-alanine + L-histidine | cytosol | - | g.1095.peg.2211 or g.1095.peg.1201 or g.1095.peg.1843 or g.1095.peg.532 | -
Hydrolysis of L-alanyl-L-leucine | L-alanyl-L-leucine + H2O <=> L-alanine + L-leucine | cytosol | - | g.1095.peg.2211 or g.1095.peg.1201 or g.1095.peg.1843 or g.1095.peg.532 | -
Hydrolysis of L-alanyl-L-threonine | L-alanyl-L-threonine + H2O <=> L-alanine + L-threonine | cytosol | - | g.1095.peg.2211 or g.1095.peg.1201 or g.1095.peg.1843 or g.1095.peg.532 | -
Hydrolysis of L-methionyl-L-alanine | H2O + L-methionyl-L-alanine <=> L-alanine + L-methionine | cytosol | - | g.1095.peg.2211 or g.1095.peg.1201 or g.1095.peg.1843 or g.1095.peg.532 | -
Hydrolysis of Glycyl-L-methionine | Glycyl-L-methionine + H2O <=> Glycine + L-methionine | cytosol | - | g.1095.peg.2211 or g.1095.peg.1201 or g.1095.peg.1843 or g.1095.peg.532 | -
Hydrolysis of Glycyl-L-asparagine | Glycyl-L-asparagine + H2O <=> L-asparagine + Glycine | cytosol | - | g.1095.peg.2211 or g.1095.peg.1201 or g.1095.peg.1843 or g.1095.peg.532 | -
Hydrolysis of Glycyl-L-aspartate | Glycyl-L-aspartate + H2O <=> L-aspartate(1-) + Glycine | cytosol | - | g.1095.peg.2211 or g.1095.peg.1201 or g.1095.peg.1843 or g.1095.peg.532 | -
Hydrolysis of Glycyl-L-glutamine | Glycyl-L-glutamine + H2O <=> L-glutamine + Glycine | cytosol | - | g.1095.peg.2211 or g.1095.peg.1201 or g.1095.peg.1843 or g.1095.peg.532 | -
Hydrolysis of Glycyl-L-glutamate | Glycyl-L-glutamate + H2O <=> L-glutamate(1-) + Glycine | cytosol | - | g.1095.peg.2211 or g.1095.peg.1201 or g.1095.peg.1843 or g.1095.peg.532 | -
Hydrolysis of Glycylleucine | Glycylleucine + H2O <=> Glycine + L-leucine | cytosol | 3.4.11.2 | g.1095.peg.2211 or g.1095.peg.1201 or g.1095.peg.1843 or g.1095.peg.532 | -
Hydrolysis of Glycylphenylalanine | Glycylphenylalanine + H2O <=> Glycine + L-phenylalanine | cytosol | 3.4.11.2, 3.4.13 | g.1095.peg.2211 or g.1095.peg.1201 or g.1095.peg.1843 or g.1095.peg.532 | -
Hydrolysis of Prolylglycine | Glycylproline + H2O <=> Glycine + L-proline | cytosol | 3.4.13.18 | g.1095.peg.2211 or g.1095.peg.1201 or g.1095.peg.1843 or g.1095.peg.532 | -
Hydrolysis of Glycyl-L-tyrosine | Glycyl-L-tyrosine + H2O <=> Glycine + L-tyrosine | cytosol | - | g.1095.peg.2211 or g.1095.peg.1201 or g.1095.peg.1843 or g.1095.peg.532 | -
Gly-Cys aminopeptidase | Gly-Cys + H2O => L-cysteine + Glycine | cytosol | - | g.1095.peg.2211 or g.1095.peg.1201 or g.1095.peg.1843 or g.1095.peg.532 | -